AGORA2 Streptococcus agalactiae LADL 90 503: Purine synthesis
Organism: Streptococcus agalactiae LADL 90 503
11 reactions and 11 genes.

reaction | equation | compartment | EC | gene rule | PMID
ADSL1r: adenylsuccinate lyase | N6-(1,2-Dicarboxyethyl)-AMP ⇌ AMP + Fumarate | cytosol | 4.3.2.2 | (WP_000572891.1 or GBS90503_RS08385) or (GBS90503_RS08385 or WP_000572891.1) | -
ADSL2r: adenylosuccinate lyase | (S)-2-[5-Amino-1-(5-phospho-D-ribosyl)imidazole-4-carboxamido]succinate ⇌ 5-Amino-1-(5-Phospho-D-ribosyl)imidazole-4-carboxamide + Fumarate | cytosol | 4.3.2.2 | (GBS90503_RS08385 or WP_000572891.1) or (GBS90503_RS08385 or WP_000572891.1) | -
AICART: Phosphoribosylaminoimidazolecarboxamide Formyltransferase | 10-Formyltetrahydrofolate + 5-Amino-1-(5-Phospho-D-ribosyl)imidazole-4-carboxamide ⇌ 5-Formamido-1-(5-phospho-D-ribosyl)imidazole-4-carboxamide + 5,6,7,8-Tetrahydrofolate | cytosol | 2.1.2.3 | 1266066.3.576_12.peg | -
IMPC: IMP Cyclohydrolase | H2O + IMP ⇌ 5-Formamido-1-(5-phospho-D-ribosyl)imidazole-4-carboxamide | cytosol | 2.1.2.3, 3.5.4.10 | 1266066.3.576_12.peg | -
GLUPRT: Glutamine Phosphoribosyldiphosphate Amidotransferase | L-glutamine + H2O + 5-Phospho-alpha-D-ribose 1-diphosphate → L-glutamate + Diphosphate + 5-Phospho-beta-D-ribosylamine | cytosol | 2.4.2.14 | 1266066.3.572.peg | -
PRAGS: phosphoribosylglycinamide synthetase | ATP + Glycine + 5-Phospho-beta-D-ribosylamine → ADP + N1-(5-Phospho-D-ribosyl)glycinamide + H+ + phosphate | cytosol | 6.3.4.13 | 1266066.3.592.peg | -
GARFTi: phosphoribosylglycinamide formyltransferase, irreversible | 10-Formyltetrahydrofolate + N1-(5-Phospho-D-ribosyl)glycinamide → N2-Formyl-N1-(5-phospho-D-ribosyl)glycinamide + H+ + 5,6,7,8-Tetrahydrofolate | cytosol | 2.1.2.2 | 1266066.3.574_3.peg | -
PRFGS: Phosphoribosylformylglycinamidine Synthase | ATP + N2-Formyl-N1-(5-phospho-D-ribosyl)glycinamide + L-glutamine + H2O → ADP + 2-(Formamido)-N1-(5-phospho-D-ribosyl)acetamidine + L-glutamate + H+ + phosphate | cytosol | 6.3.5.3 | 1266066.3.571_5_6.peg or 1266066.3.571_5_6.peg | -
PRAIS: phosphoribosylaminoimidazole synthase | ATP + 2-(Formamido)-N1-(5-phospho-D-ribosyl)acetamidine → ADP + 5-amino-1-(5-phospho-D-ribosyl)imidazole + 2 H+ + phosphate | cytosol | 6.3.3.1 | 1266066.3.573_8.peg | -
AIRC4: Phosphoribosylaminoimidazole carboxylase | 5-amino-1-(5-phospho-D-ribosyl)imidazole + ATP + Bicarbonate → 5-amino-1-(5-phospho-D-ribosyl)imidazole-4-carboxylate + ADP + H+ + phosphate | cytosol | 4.1.1.21 | 1266066.3.593_22.peg or 1266066.3.594_9.peg | -
PRASCSi: phosphoribosylaminoimidazolesuccinocarboxamide synthase | 5-amino-1-(5-phospho-D-ribosyl)imidazole-4-carboxylate + L-aspartate + ATP → (S)-2-[5-Amino-1-(5-phospho-D-ribosyl)imidazole-4-carboxamido]succinate + ADP + H+ + phosphate | cytosol | 6.3.2.6 | 1266066.3.570_10.peg | -